KBase model GCF_000013625.1: Alanine, aspartate and glutamate metabolism
Organism: Janthinobacterium sp. Marseille
13 reactions and 16 genes.
The model file names no subsystems; reactions are grouped by the subsystem or pathway that their identifiers have in BiGG, VMH, KEGG or MetaCyc, so a group may be only a fragment of its pathway.

1. (S)-1-pyrroline-5-carboxylate:NAD+ oxidoreductase, EC 1.5.1.12
   2 H2O + NAD + 1-Pyrroline-5-carboxylate <=> NADH + L-Glutamate + H+  (cytosol)
   Genes: MMA_RS06855

2. L-glutamine:D-fructose-6-phosphate isomerase (deaminating), EC 2.6.1.16
   L-Glutamine + D-fructose-6-phosphate <=> L-Glutamate + D-Glucosamine phosphate  (cytosol)
   Genes: MMA_RS17820

3. L-Glutamate:NAD+ oxidoreductase (deaminating), EC 1.4.1.2, 1.4.1.3, 1.4.1.4
   H2O + NAD + L-Glutamate <=> NADH + NH3 + 2-Oxoglutarate + H+  (cytosol)
   Genes: MMA_RS01460

4. L-Glutamate:NADP+ oxidoreductase (deaminating), EC 1.4.1.3, 1.4.1.4
   H2O + NADP + L-Glutamate <=> NADPH + NH3 + 2-Oxoglutarate + H+  (cytosol)
   Genes: MMA_RS01460 and MMA_RS07565

5. L-Aspartate:2-oxoglutarate aminotransferase, EC 2.6.1.1
   2-Oxoglutarate + L-Aspartate <=> L-Glutamate + Oxaloacetate  (cytosol)
   Genes: MMA_RS05635 and MMA_RS10375 and MMA_RS07205

6. L-Glutamate:ammonia ligase (ADP-forming), EC 6.3.1.2
   ATP + NH3 + L-Glutamate => ADP + Phosphate + L-Glutamine + H+  (cytosol)
   Genes: MMA_RS05605

7. L-Glutamine amidohydrolase, EC 3.5.1.2, 3.5.1.38, 6.3.5.4
   H2O + L-Glutamine => NH3 + L-Glutamate  (cytosol)
   Genes: MMA_RS05975

8. L-Glutamate:NADP+ oxidoreductase (transaminating), EC 1.4.1.13
   NADP + 2 L-Glutamate <=> NADPH + 2-Oxoglutarate + L-Glutamine + H+  (cytosol)
   Genes: MMA_RS17085 and MMA_RS17080

9. L-aspartate:L-glutamine amido-ligase (AMP-forming), EC 6.3.5.4
   H2O + ATP + L-Aspartate + L-Glutamine => PPi + AMP + L-Glutamate + 2 H+ + L-Asparagine  (cytosol)

10. L-Asparagine amidohydrolase, EC 3.5.1.1, 3.5.1.38
   H2O + L-Asparagine => NH3 + L-Aspartate  (cytosol)
   Genes: MMA_RS08445 and MMA_RS19000

11. L-Aspartic acid:oxygen oxidoreductase (deaminating), EC 1.4.3.16, 1.4.3.2
   H2O + O2 + L-Aspartate => NH3 + H2O2 + Oxaloacetate  (cytosol)
   Genes: MMA_RS10335

12. L-Citrulline:L-aspartate ligase (AMP-forming), EC 6.3.4.5
   ATP + L-Aspartate + Citrulline <=> PPi + AMP + 2 H+ + L-Argininosuccinate  (cytosol)
   Genes: MMA_RS04390

13. 2-(Nomega-L-arginino)succinate arginine-lyase (fumarate-forming), EC 4.3.2.1
   L-Argininosuccinate <=> L-Arginine + Fumarate  (cytosol)
   Genes: MMA_RS05915